Exchange and demand reactions in an organism or community that the file does not name
Subsystem of SRR22360815_bin.18 (ParkinsonLab/Chicken_microbiome), a genome-scale metabolic model of an organism or community that the file does not name. It holds 124 reactions.

Boundary reactions, extracellular space, both ways: Phosphate; Mn2+; Zn2+; Sulfate; Galactose; Co2+; Xylose; L-Arabinose; fe3; Ca2+; Cu2+; Fe2+; Na+; Myristic acid; Palmitate; hexadecenoate; ocdca; octadecenoate; K+; Mg; D-Mannose; Stachyose; Urea; Cl-; L-Lysine; L-Threonine; L-Methionine; L-Cysteine; L-Tryptophan; L-Isoleucine; L-Valine; L-Leucine; L-Phenylalanine; L-Tyrosine; L-Histidine; L-Arginine; L-Alanine; L-Glutamate; Glycine; L-Serine; L-Proline; Thiamin; Riboflavin; PAN; Choline; Sucrose; Maltoundecaose; N-Acetyl-D-glucosamine; N-Acetyl-beta-D-glucosaminyl-1,6-(N-acetyl-beta-D-glucosaminyl-1,3)- N-acetyl-D-galactosaminyl-R; N-Acetyl-beta-D-glucosaminyl-1,3-N-acetyl-D-galactosaminyl-R.
Boundary reactions, extracellular space, leaves the system: D-Glucose; Heme; Putrescine; Maltose; Ni2+; Spermidine; H2S2O3; Cd2+; CELB; H+; L-Inositol; LACT; Amylotriose; Molybdate; L-Fucose; Decanoate; ddca; tetradecenoate; Hexanoate; octanoate; Hg2+; Maltotetraose; Pb; D-Arabinose; Maltoheptaose; TRHL; Maltodextrin; GABA; D-Mannitol; beta-Lactose; Lacto-N-biose; Cholate; (5beta,7alpha,12alpha)-7,12-dihydroxy-3-oxocholan-24-oate; H2O; NH3; CO2; O2; 5-Methylthio-D-ribose; Acetate; Propionate; (R)-1,2-Propanediol; 1,2-Propanediol; Acetaldehyde; HCN; DMSO; Methyl sulfide; Ethanol; Formaldehyde; D-Glyceraldehyde; H2O2; H2S; H2; indol; Nitrous oxide; NO; Propanal; (CH3)3NO; MTTL; Methane; CO; Methanol; N2; hn; n-Butanol; Acetone; 1,3-Propanediol; D-Fructose; Fumarate; Glycolaldehyde; Pyruvate; L-Aspartate; CoA.
Boundary reactions, cytosol, leaves the system: p-Cresol; Biomass.